Pathway: Glutathione metabolism - Alpha proteobacterium HIMB59
KEGG pathway apc00480
Organism: Alpha proteobacterium HIMB59 (Prokaryotes > Bacteria > Alphaproteobacteria > unclassified Pelagibacteraceae)
Projected from a reference pathway through KEGG orthologs, so not all of it need apply to this organism.
Class: Metabolism > Metabolism of other amino acids

Reactions
  5-Oxoproline => L-Glutamate. ATP + 5-Oxoproline + 2 H2O <=> ADP + Orthophosphate + L-Glutamate (R00251, EC 3.5.2.9). Catalysed by 5-oxoprolinase (ATP-hydrolysing) subunit A: HIMB59_00005850; 5-oxoprolinase (ATP-hydrolysing) subunit C: HIMB59_00005830.
  Glutathione => Cys-Gly + L-Glutamate. Glutathione + H2O <=> Cys-Gly + L-Glutamate (R00494, EC 3.4.19.13). Catalysed by gamma-glutamyltranspeptidase / glutathione hydrolase: HIMB59_00011800.
  Glutathione + L-Amino acid => (5-L-Glutamyl)-L-amino acid + Cys-Gly. Glutathione + L-Amino acid <=> Cys-Gly + (5-L-Glutamyl)-L-amino acid (R01262, EC 2.3.2.2). Catalysed by gamma-glutamyltranspeptidase / glutathione hydrolase: HIMB59_00011800.
  R-S-Glutathione => R-S-Cysteinylglycine + L-Glutamate. R-S-Glutathione + H2O <=> R-S-Cysteinylglycine + L-Glutamate (R03916, EC 2.3.2.2). Catalysed by gamma-glutamyltranspeptidase / glutathione hydrolase: HIMB59_00011800.

Modules complete in this genome
  Glutathione biosynthesis, glutamate => glutathione (M00118)
